# Metabolic pathways - Thauera chlorobenzoica (part 4 of 8)
KEGG pathway tcl01100
Organism: Thauera chlorobenzoica (Prokaryotes > Bacteria > Betaproteobacteria > Thauera)
Derived from the reference map by orthology, which does not show that the pathway is active here.

Proline degradation, proline => glutamate (module M00970, complete in this genome):
3) L-Glutamate 5-semialdehyde <=> L-Glutamate. L-Glutamate 5-semialdehyde + NADP+ + H2O <=> L-Glutamate + NADPH + H+ (R13148, EC 1.2.1.88). Catalysed by RHH-type transcriptional regulator, proline utilization regulon repressor / proline dehydrogenase / delta 1-pyrroline-5-carboxylate dehydrogenase: Tchl_1344.

GDP-L-Fuc biosynthesis, GDP-Man => GDP-L-Fuc (module M01016, complete in this genome):
1) GDP-mannose <=> GDP-4-dehydro-6-deoxy-D-mannose. GDP-mannose <=> GDP-4-dehydro-6-deoxy-D-mannose + H2O (R00888, EC 4.2.1.47). Catalysed by GDPmannose 4,6-dehydratase: Tchl_0890.
2) GDP-4-dehydro-6-deoxy-D-mannose <=> GDP-L-fucose. GDP-L-fucose + NADP+ <=> GDP-4-dehydro-6-deoxy-D-mannose + NADPH + H+ (R05692, EC 1.1.1.271). Catalysed by GDP-L-fucose synthase: Tchl_0887.

Reductive pentose phosphate cycle (Calvin cycle) (module M00165, partly present):
1) CO2 + D-Ribulose 1,5-bisphosphate <=> 3-Phospho-D-glycerate. Reaction R00024. No gene is listed for this step.
2) 3-Phospho-D-glycerate <=> 3-Phospho-D-glyceroyl phosphate. Reaction R01512 (Tchl_3346), as in step 4 of module M00003.
3) 3-Phospho-D-glyceroyl phosphate <=> D-Glyceraldehyde 3-phosphate. Reaction R01061 (Tchl_3345), as in step 5 of module M00003.
4) D-Glyceraldehyde 3-phosphate <=> Glycerone phosphate. Reaction R01015 (Tchl_2934), as in step 6 of module M00003.
5) D-Glyceraldehyde 3-phosphate + Glycerone phosphate <=> D-Fructose 1,6-bisphosphate. Reaction R01068 (Tchl_3348), as in step 7 of module M00003.
6) D-Fructose 1,6-bisphosphate <=> D-Fructose 6-phosphate. Reaction R00762 (Tchl_0999), as in step 8 of module M00003.
7) D-Fructose 6-phosphate + D-Glyceraldehyde 3-phosphate <=> D-Erythrose 4-phosphate + D-Xylulose 5-phosphate. Reaction R01067 (Tchl_3344), as in step 1 of module M00007.
8) D-Erythrose 4-phosphate + Glycerone phosphate <=> Sedoheptulose 1,7-bisphosphate. Sedoheptulose 1,7-bisphosphate <=> Glycerone phosphate + D-Erythrose 4-phosphate (R01829, EC 4.1.2.13). Catalysed by fructose-bisphosphate aldolase, class II: Tchl_3348.
9) From the product of step 7: D-Erythrose 4-phosphate + D-Fructose 6-phosphate <=> Sedoheptulose 7-phosphate + D-Glyceraldehyde 3-phosphate. Reaction R08575 (Tchl_3159), as in step 2 of module M00007.
10) From the product of step 8: Sedoheptulose 1,7-bisphosphate <=> Sedoheptulose 7-phosphate. Reaction R01845. No gene is listed for this step.
11) Sedoheptulose 7-phosphate + D-Glyceraldehyde 3-phosphate <=> D-Ribose 5-phosphate + D-Xylulose 5-phosphate. Reaction R01641 (Tchl_3344), as in step 3 of module M00007.
12) D-Ribose 5-phosphate <=> D-Ribulose 5-phosphate. Reaction R01056 (Tchl_3331), as in step 5 of module M00007.
13) From the product of step 11: D-Xylulose 5-phosphate <=> D-Ribulose 5-phosphate. Reaction R01529 (Tchl_0653), as in step 4 of module M00007.
14) D-Ribulose 5-phosphate <=> D-Ribulose 1,5-bisphosphate. ATP + D-Ribulose 5-phosphate <=> ADP + D-Ribulose 1,5-bisphosphate (R01523, EC 2.7.1.19). Catalysed by phosphoribulokinase: Tchl_3338.

Tetrahydrofolate biosynthesis, GTP => THF (module M00126, partly present):
1) GTP <=> Formamidopyrimidine nucleoside triphosphate. Reaction R00428 (Tchl_2177, Tchl_2478), as in step 1 of module M00988.
2) Formamidopyrimidine nucleoside triphosphate <=> 2,5-Diaminopyrimidine nucleoside triphosphate. Reaction R05046 (Tchl_2177, Tchl_2478), as in step 2 of module M00988.
3) 2,5-Diaminopyrimidine nucleoside triphosphate <=> 2,5-Diamino-6-(5'-triphosphoryl-3',4'-trihydroxy-2'-oxopentyl)-amino-4-oxopyrimidine. Reaction R05048 (Tchl_2177, Tchl_2478), as in step 3 of module M00988.
4) 2,5-Diamino-6-(5'-triphosphoryl-3',4'-trihydroxy-2'-oxopentyl)-amino-4-oxopyrimidine <=> 7,8-Dihydroneopterin 3'-triphosphate. Reaction R04639 (Tchl_2177, Tchl_2478), as in step 4 of module M00988.
5) 7,8-Dihydroneopterin 3'-triphosphate <=> Dihydroneopterin phosphate. Reaction R04638. No gene is listed for this step.
6) Dihydroneopterin phosphate <=> 7,8-Dihydroneopterin. Reaction R04621. No gene is listed for this step.
7) 7,8-Dihydroneopterin <=> 6-(Hydroxymethyl)-7,8-dihydropterin. 7,8-Dihydroneopterin <=> Glycolaldehyde + 6-(Hydroxymethyl)-7,8-dihydropterin (R03504, EC 4.1.2.25). Catalysed by 7,8-dihydroneopterin aldolase/epimerase/oxygenase: Tchl_2006.
8) 6-(Hydroxymethyl)-7,8-dihydropterin <=> 6-Hydroxymethyl-7,8-dihydropterin diphosphate. ATP + 6-(Hydroxymethyl)-7,8-dihydropterin <=> AMP + 6-Hydroxymethyl-7,8-dihydropterin diphosphate (R03503, EC 2.7.6.3). Catalysed by 2-amino-4-hydroxy-6-hydroxymethyldihydropteridine diphosphokinase: Tchl_1969.
9) From the product of step 7: 6-(Hydroxymethyl)-7,8-dihydropterin <=> Dihydropteroate. 6-(Hydroxymethyl)-7,8-dihydropterin + 4-Aminobenzoate <=> Dihydropteroate + H2O (R03066, EC 2.5.1.15). Catalysed by dihydropteroate synthase: Tchl_2947.
10) From the product of step 8: 6-Hydroxymethyl-7,8-dihydropterin diphosphate <=> Dihydropteroate. 6-Hydroxymethyl-7,8-dihydropterin diphosphate + 4-Aminobenzoate <=> Diphosphate + Dihydropteroate (R03067, EC 2.5.1.15). Catalysed by dihydropteroate synthase: Tchl_2947.
11) Dihydropteroate <=> Dihydrofolate. ATP + Dihydropteroate + L-Glutamate <=> ADP + Orthophosphate + Dihydrofolate (R02237, EC 6.3.2.12, 6.3.2.17). Catalysed by dihydrofolate synthase / folylpolyglutamate synthase: Tchl_3353.
12) Dihydrofolate <=> Tetrahydrofolate. Tetrahydrofolate + NAD+ <=> Dihydrofolate + NADH + H+ (R00936, EC 1.5.1.3). Catalysed by dihydrofolate reductase: Tchl_1845. Alternatively: Tetrahydrofolate + NADP+ <=> Dihydrofolate + NADPH + H+ (R00939, EC 1.5.1.3). Catalysed by dihydrofolate reductase: Tchl_1845.

Reductive citrate cycle (Arnon-Buchanan cycle) (module M00173, partly present):
1) Acetyl-CoA <=> Pyruvate. Reaction R01196 (Tchl_2143, Tchl_2142), as in the alternative to steps 1-3 of module M00307.
2) Pyruvate <=> Phosphoenolpyruvate. ATP + Pyruvate + H2O <=> AMP + Phosphoenolpyruvate + Orthophosphate (R00199, EC 2.7.9.2). Catalysed by pyruvate, water dikinase: Tchl_2538.
3) Phosphoenolpyruvate <=> Oxaloacetate. Orthophosphate + Oxaloacetate <=> H2O + Phosphoenolpyruvate + CO2 (R00345, EC 4.1.1.31). Catalysed by phosphoenolpyruvate carboxylase: Tchl_1828.
4) Oxaloacetate <=> (S)-Malate. Reaction R00342 (Tchl_2315), as in step 10 of module M00009.
5) (S)-Malate <=> Fumarate. Reaction R01082 (Tchl_2540, Tchl_0041), as in step 9 of module M00009.
6) Fumarate <=> Succinate. Reaction R02164 (Tchl_2319, Tchl_2320, Tchl_2317, Tchl_2318), as in step 8 of module M00009.
7) Succinate <=> Succinyl-CoA. Reaction R00405 (Tchl_0649, Tchl_0648), as in step 7 of module M00009.
8) Succinyl-CoA <=> 2-Oxoglutarate. Reaction R01197 (Tchl_2143, Tchl_2142), as in the alternative to steps 4-5 of module M00009.
9) 2-Oxoglutarate <=> Isocitrate. Reaction R00267 (Tchl_3237, Tchl_3238), as in step 3 of module M00009.
10) Isocitrate <=> cis-Aconitate. Reaction R01900 (Tchl_2294, Tchl_2295), as in step 2 of module M00009.
11) cis-Aconitate <=> Citrate. Reaction R01325 (Tchl_2294, Tchl_2295), as in step 2 of module M00009.
12) Citrate <=> (3S)-Citryl-CoA. Reaction R01322. No gene is listed for this step.
13) (3S)-Citryl-CoA <=> Oxaloacetate + Acetyl-CoA. Reaction R00354. No gene is listed for this step.

Cobalamin biosynthesis, anaerobic, uroporphyrinogen III => sirohydrochlorin => cobyrinate a,c-diamide (module M00924, partly present):
1) Uroporphyrinogen III <=> Precorrin 2. 2 S-Adenosyl-L-methionine + Uroporphyrinogen III <=> 2 S-Adenosyl-L-homocysteine + Precorrin 2 (R03194, EC 2.1.1.107). Catalysed by uroporphyrin-III C-methyltransferase: Tchl_2590.
2) Precorrin 2 <=> Sirohydrochlorin. Reaction R03947. No gene is listed for this step.
3) Sirohydrochlorin <=> Cobalt-sirohydrochlorin. Sirohydrochlorin + Cobalt ion <=> Cobalt-sirohydrochlorin + 2 H+ (R05807, EC 4.99.1.3). Catalysed by sirohydrochlorin cobaltochelatase: Tchl_1254, Tchl_1784.
4) Cobalt-sirohydrochlorin <=> Cobalt-factor III. Cobalt-sirohydrochlorin + S-Adenosyl-L-methionine <=> Cobalt-factor III + S-Adenosyl-L-homocysteine (R05808, EC 2.1.1.151). Catalysed by precorrin-2/cobalt-factor-2 C20-methyltransferase: Tchl_1250.
5) Cobalt-factor III <=> Cobalt-precorrin 4. S-Adenosyl-L-methionine + Cobalt-factor III + Reduced acceptor <=> S-Adenosyl-L-homocysteine + Cobalt-precorrin 4 + Acceptor (R11580, EC 2.1.1.272). Catalysed by precorrin-3B C17-methyltransferase / cobalt-factor III methyltransferase: Tchl_1248.
6) Cobalt-precorrin 4 <=> Cobalt-precorrin 5A. Cobalt-precorrin 4 + S-Adenosyl-L-methionine <=> Cobalt-precorrin 5A + S-Adenosyl-L-homocysteine (R05810, EC 2.1.1.271). Catalysed by precorrin-4/cobalt-precorrin-4 C11-methyltransferase: Tchl_1255.
7) Cobalt-precorrin 5A <=> Cobalt-precorrin 5B. Cobalt-precorrin 5A + H2O <=> Cobalt-precorrin 5B + Acetaldehyde (R07772, EC 3.7.1.12). Catalysed by cobalt-precorrin 5A hydrolase: Tchl_1249.
8) Cobalt-precorrin 5B <=> Cobalt-precorrin 6. Cobalt-precorrin 5B + S-Adenosyl-L-methionine <=> Cobalt-precorrin 6 + S-Adenosyl-L-homocysteine (R07773, EC 2.1.1.195). Catalysed by cobalt-precorrin-5B (C1)-methyltransferase: Tchl_1252.
9) Cobalt-precorrin 6 <=> Cobalt-dihydro-precorrin 6. Reaction R05812. No gene is listed for this step.
10) Cobalt-dihydro-precorrin 6 <=> Cobalt-precorrin 7. Cobalt-dihydro-precorrin 6 + S-Adenosyl-L-methionine <=> Cobalt-precorrin 7 + S-Adenosyl-L-homocysteine + CO2 (R07774, EC 2.1.1.196). Catalysed by precorrin-6B C5,15-methyltransferase / cobalt-precorrin-6B C5,C15-methyltransferase: Tchl_1251.
11) Cobalt-precorrin 7 <=> Cobalt-precorrin 8. Cobalt-precorrin 7 + S-Adenosyl-L-methionine <=> Cobalt-precorrin 8 + S-Adenosyl-L-homocysteine (R07775, EC 2.1.1.289). Catalysed by precorrin-6B C5,15-methyltransferase / cobalt-precorrin-6B C5,C15-methyltransferase: Tchl_1251.
12) Cobalt-precorrin 8 <=> Cobyrinate (R05814, EC 5.4.99.60). Catalysed by precorrin-8X/cobalt-precorrin-8 methylmutase: Tchl_1253.
13) Cobyrinate <=> Cob(II)yrinate a,c diamide. Cobyrinate + 2 L-Glutamine + 2 ATP + 2 H2O <=> Cob(II)yrinate a,c diamide + 2 L-Glutamate + 2 ADP + 2 Orthophosphate (R05815, EC 6.3.5.11). Catalysed by cobyrinic acid a,c-diamide synthase: Tchl_1247.

KDO2-lipid A biosynthesis, Raetz pathway, LpxL-LpxM type (module M00060, partly present):
1) UDP-N-acetyl-alpha-D-glucosamine <=> UDP-3-O-(3-hydroxytetradecanoyl)-N-acetylglucosamine. (3R)-3-Hydroxytetradecanoyl-[acyl-carrier protein] + UDP-N-acetyl-alpha-D-glucosamine <=> Acyl-carrier protein + UDP-3-O-(3-hydroxytetradecanoyl)-N-acetylglucosamine (R04567, EC 2.3.1.129). Catalysed by UDP-N-acetylglucosamine acyltransferase: Tchl_2760.
2) UDP-3-O-(3-hydroxytetradecanoyl)-N-acetylglucosamine <=> UDP-3-O-(3-hydroxytetradecanoyl)-D-glucosamine. UDP-3-O-(3-hydroxytetradecanoyl)-N-acetylglucosamine + H2O <=> UDP-3-O-(3-hydroxytetradecanoyl)-D-glucosamine + Acetate (R04587, EC 3.5.1.108). Catalysed by UDP-3-O-[3-hydroxymyristoyl] N-acetylglucosamine deacetylase: Tchl_0874.
3) UDP-3-O-(3-hydroxytetradecanoyl)-D-glucosamine <=> UDP-2,3-bis(3-hydroxytetradecanoyl)glucosamine. UDP-3-O-(3-hydroxytetradecanoyl)-D-glucosamine + (3R)-3-Hydroxytetradecanoyl-[acyl-carrier protein] <=> UDP-2,3-bis(3-hydroxytetradecanoyl)glucosamine + Acyl-carrier protein (R04550, EC 2.3.1.191). Catalysed by UDP-3-O-[3-hydroxymyristoyl] glucosamine N-acyltransferase: Tchl_2762.
4) UDP-2,3-bis(3-hydroxytetradecanoyl)glucosamine <=> Lipid X. UDP-2,3-bis(3-hydroxytetradecanoyl)glucosamine + H2O <=> UMP + Lipid X (R04549, EC 3.6.1.54). Catalysed by UDP-2,3-diacylglucosamine hydrolase: Tchl_2039.
5) UDP-2,3-bis(3-hydroxytetradecanoyl)glucosamine + Lipid X <=> Lipid A disaccharide. UDP-2,3-bis(3-hydroxytetradecanoyl)glucosamine + Lipid X <=> UDP + Lipid A disaccharide (R04606, EC 2.4.1.182). Catalysed by lipid-A-disaccharide synthase: Tchl_2759.
6) Lipid A disaccharide <=> 2,3,2'3'-Tetrakis(3-hydroxytetradecanoyl)-D-glucosaminyl-1,6-beta-D-glucosamine 1,4'-bisphosphate. ATP + Lipid A disaccharide <=> ADP + 2,3,2'3'-Tetrakis(3-hydroxytetradecanoyl)-D-glucosaminyl-1,6-beta-D-glucosamine 1,4'-bisphosphate (R04657, EC 2.7.1.130). Catalysed by tetraacyldisaccharide 4'-kinase: Tchl_3153.
7) 2,3,2'3'-Tetrakis(3-hydroxytetradecanoyl)-D-glucosaminyl-1,6-beta-D-glucosamine 1,4'-bisphosphate <=> 3-Deoxy-D-manno-octulosonyl-lipid IV(A). 2,3,2'3'-Tetrakis(3-hydroxytetradecanoyl)-D-glucosaminyl-1,6-beta-D-glucosamine 1,4'-bisphosphate + CMP-3-deoxy-D-manno-octulosonate <=> 3-Deoxy-D-manno-octulosonyl-lipid IV(A) + CMP (R04658, EC 2.4.99.12). Catalysed by 3-deoxy-D-manno-octulosonic-acid transferase: Tchl_0838.
8) 3-Deoxy-D-manno-octulosonyl-lipid IV(A) <=> KDO2-lipid IVA. 3-Deoxy-D-manno-octulosonyl-lipid IV(A) + CMP-3-deoxy-D-manno-octulosonate <=> KDO2-lipid IVA + CMP (R05074, EC 2.4.99.13). Catalysed by 3-deoxy-D-manno-octulosonic-acid transferase: Tchl_0838.
9) KDO2-lipid IVA <=> Lauroyl-KDO2-lipid IV(A). Dodecanoyl-[acyl-carrier protein] + KDO2-lipid IVA <=> Lauroyl-KDO2-lipid IV(A) + Acyl-carrier protein (R05146, EC 2.3.1.241). Catalysed by Kdo2-lipid IVA lauroyltransferase/acyltransferase: Tchl_1259, Tchl_1260.
10) Lauroyl-KDO2-lipid IV(A) <=> KDO2-lipid A. Reaction R05075. No gene is listed for this step.

Glycolysis (Embden-Meyerhof pathway), glucose => pyruvate (module M00001, partly present):
1) alpha-D-Glucose <=> alpha-D-Glucose 6-phosphate. Reaction R01786 or R02189 or R09085. No gene is listed for this step.
2) alpha-D-Glucose 6-phosphate <=> D-Fructose 6-phosphate (R13199, EC 5.3.1.9). Catalysed by glucose-6-phosphate isomerase: Tchl_2419.
3) D-Fructose 6-phosphate <=> D-Fructose 1,6-bisphosphate. ATP + D-Fructose 6-phosphate <=> ADP + D-Fructose 1,6-bisphosphate (R00756, EC 2.7.1.11). Catalysed by ATP-dependent phosphofructokinase / diphosphate-dependent phosphofructokinase: Tchl_3149.
4) D-Fructose 1,6-bisphosphate <=> Glycerone phosphate + D-Glyceraldehyde 3-phosphate. Reaction R01068 (Tchl_3348), as in step 7 of module M00003.
5) Glycerone phosphate <=> D-Glyceraldehyde 3-phosphate. Reaction R01015 (Tchl_2934), as in step 6 of module M00003.
6) D-Glyceraldehyde 3-phosphate <=> 3-Phospho-D-glyceroyl phosphate. Reaction R01061 (Tchl_3345), as in step 5 of module M00003.
7) 3-Phospho-D-glyceroyl phosphate <=> 3-Phospho-D-glycerate. Reaction R01512 (Tchl_3346), as in step 4 of module M00003.
8) 3-Phospho-D-glycerate <=> 2-Phospho-D-glycerate. Reaction R01518 (Tchl_0028, Tchl_3305), as in step 3 of module M00003.
9) 2-Phospho-D-glycerate <=> Phosphoenolpyruvate. Reaction R00658 (Tchl_2169), as in step 2 of module M00003.
10) Phosphoenolpyruvate <=> Pyruvate. ATP + Pyruvate <=> ADP + Phosphoenolpyruvate (R00200, EC 2.7.1.40). Catalysed by pyruvate kinase: Tchl_3347.

Riboflavin biosynthesis, plants and bacteria, GTP => riboflavin/FMN/FAD (module M00125, partly present):
1) GTP <=> 2,5-Diamino-6-(5-phospho-D-ribosylamino)pyrimidin-4(3H)-one. GTP + 4 H2O <=> Formate + 2,5-Diamino-6-(5-phospho-D-ribosylamino)pyrimidin-4(3H)-one + 2 Orthophosphate (R00425, EC 3.5.4.25). Catalysed by GTP cyclohydrolase II: Tchl_2368, Tchl_3070; 3,4-dihydroxy 2-butanone 4-phosphate synthase / GTP cyclohydrolase II: Tchl_1195.
2) 2,5-Diamino-6-(5-phospho-D-ribosylamino)pyrimidin-4(3H)-one <=> 5-Amino-6-(5'-phosphoribosylamino)uracil. 2,5-Diamino-6-(5-phospho-D-ribosylamino)pyrimidin-4(3H)-one + H2O <=> 5-Amino-6-(5'-phosphoribosylamino)uracil + Ammonia (R03459, EC 3.5.4.26). Catalysed by diaminohydroxyphosphoribosylaminopyrimidine deaminase / 5-amino-6-(5-phosphoribosylamino)uracil reductase: Tchl_3311.
3) 5-Amino-6-(5'-phosphoribosylamino)uracil <=> 5-Amino-6-(5'-phospho-D-ribitylamino)uracil. 5-Amino-6-(5'-phospho-D-ribitylamino)uracil + NADP+ <=> 5-Amino-6-(5'-phosphoribosylamino)uracil + NADPH + H+ (R03458, EC 1.1.1.193). Catalysed by diaminohydroxyphosphoribosylaminopyrimidine deaminase / 5-amino-6-(5-phosphoribosylamino)uracil reductase: Tchl_3311.
4) 5-Amino-6-(5'-phospho-D-ribitylamino)uracil <=> 5-Amino-6-(1-D-ribitylamino)uracil. Reaction R07280. No gene is listed for this step.
5) New starting compound: D-Ribulose 5-phosphate <=> L-3,4-Dihydroxybutan-2-one 4-phosphate. D-Ribulose 5-phosphate <=> L-3,4-Dihydroxybutan-2-one 4-phosphate + Formate (R07281, EC 4.1.99.12). Catalysed by 3,4-dihydroxy 2-butanone 4-phosphate synthase / GTP cyclohydrolase II: Tchl_1195.
6) 5-Amino-6-(1-D-ribitylamino)uracil + L-3,4-Dihydroxybutan-2-one 4-phosphate <=> 6,7-Dimethyl-8-(D-ribityl)lumazine. 5-Amino-6-(1-D-ribitylamino)uracil + L-3,4-Dihydroxybutan-2-one 4-phosphate <=> 6,7-Dimethyl-8-(D-ribityl)lumazine + 2 H2O + Orthophosphate (R04457, EC 2.5.1.78). Catalysed by 6,7-dimethyl-8-ribityllumazine synthase: Tchl_1194.
7) 6,7-Dimethyl-8-(D-ribityl)lumazine <=> Riboflavin. 2 6,7-Dimethyl-8-(D-ribityl)lumazine <=> Riboflavin + 5-Amino-6-(1-D-ribitylamino)uracil (R00066, EC 2.5.1.9). Catalysed by riboflavin synthase: Tchl_1196.
8) Riboflavin <=> FMN. ATP + Riboflavin <=> ADP + FMN (R00549, EC 2.7.1.26). Catalysed by riboflavin kinase / FMN adenylyltransferase: Tchl_2488.
9) FMN <=> FAD. ATP + FMN <=> Diphosphate + FAD (R00161, EC 2.7.7.2). Catalysed by riboflavin kinase / FMN adenylyltransferase: Tchl_2488.

Deoxyribonucleotide biosynthesis, ADP/GDP/CDP/UDP => dATP/dGTP/dCTP/dUTP (module M00053, partly present):
1) ADP <=> dADP. dADP + Thioredoxin disulfide + H2O <=> Thioredoxin + ADP (R02017, EC 1.17.4.1). Catalysed by ribonucleoside-diphosphate reductase alpha chain: Tchl_3197.
2) dADP <=> dATP. ATP + dADP <=> ADP + dATP (R01137, EC 2.7.4.6). Catalysed by nucleoside-diphosphate kinase: Tchl_0949.
3) New starting compound: GDP <=> dGDP. dGDP + Thioredoxin disulfide + H2O <=> GDP + Thioredoxin (R02019, EC 1.17.4.1). Catalysed by ribonucleoside-diphosphate reductase alpha chain: Tchl_3197.
4) dGDP <=> dGTP. ATP + dGDP <=> ADP + dGTP (R01857, EC 2.7.4.6). Catalysed by nucleoside-diphosphate kinase: Tchl_0949.
5) New starting compound: CDP <=> dCDP. dCDP + Thioredoxin disulfide + H2O <=> Thioredoxin + CDP (R02024, EC 1.17.4.1). Catalysed by ribonucleoside-diphosphate reductase alpha chain: Tchl_3197.
6) dCDP <=> dCTP. ATP + dCDP <=> ADP + dCTP (R02326, EC 2.7.4.6). Catalysed by nucleoside-diphosphate kinase: Tchl_0949.
7) New starting compound: UDP <=> dUDP. dUDP + Thioredoxin disulfide + H2O <=> Thioredoxin + UDP (R02018, EC 1.17.4.1). Catalysed by ribonucleoside-diphosphate reductase alpha chain: Tchl_3197.
8) dUDP <=> dUTP. ATP + dUDP <=> ADP + dUTP (R02331, EC 2.7.4.6). Catalysed by nucleoside-diphosphate kinase: Tchl_0949.

Ubiquinone biosynthesis, prokaryotes, chorismate (+ polyprenyl-PP) => ubiquinol (module M00117, partly present):
1) Chorismate <=> 4-Hydroxybenzoate. Reaction R01302. No gene is listed for this step.
2) 4-Hydroxybenzoate + all-trans-Polyprenyl diphosphate <=> 4-Hydroxy-3-polyprenylbenzoate. all-trans-Polyprenyl diphosphate + 4-Hydroxybenzoate <=> 4-Hydroxy-3-polyprenylbenzoate + Diphosphate (R05000, EC 2.5.1.39). Catalysed by 4-hydroxybenzoate polyprenyltransferase: Tchl_0721.
3) 4-Hydroxy-3-polyprenylbenzoate <=> 2-Polyprenylphenol. 2-Polyprenylphenol + CO2 <=> 4-Hydroxy-3-polyprenylbenzoate (R04985, EC 4.1.1.98). Catalysed by 4-hydroxy-3-polyprenylbenzoate decarboxylase: Tchl_0725; flavin prenyltransferase: Tchl_1913, Tchl_3081, Tchl_3089.
4) 2-Polyprenylphenol <=> 2-Polyprenyl-6-hydroxyphenol. 2-Polyprenylphenol + NADPH + H+ + Oxygen <=> 2-Polyprenyl-6-hydroxyphenol + NADP+ + H2O (R08768, EC 1.14.13.240). Catalysed by 2-polyprenylphenol 6-hydroxylase: Tchl_0531.
5) 2-Polyprenyl-6-hydroxyphenol <=> 2-Polyprenyl-6-methoxyphenol. 2-Polyprenyl-6-hydroxyphenol + S-Adenosyl-L-methionine <=> 2-Polyprenyl-6-methoxyphenol + S-Adenosyl-L-homocysteine (R08769, EC 2.1.1.222). Catalysed by 2-polyprenyl-6-hydroxyphenyl methylase / 3-demethylubiquinone-9 3-methyltransferase: Tchl_2965.
6) 2-Polyprenyl-6-methoxyphenol <=> 2-Methoxy-6-all-trans-polyprenyl-1,4-benzoquinol. 2-Polyprenyl-6-methoxyphenol + Oxygen <=> 2-Methoxy-6-all-trans-polyprenyl-1,4-benzoquinol + H2O (R12658, EC 1.14.13.-). Catalysed by 2-octaprenyl-6-methoxyphenol hydroxylase: Tchl_2028.
7) 2-Methoxy-6-all-trans-polyprenyl-1,4-benzoquinol <=> 5-Methoxy-2-methyl-3-(all-trans-polyprenyl)benzene-1,4-diol. S-Adenosyl-L-methionine + 2-Methoxy-6-all-trans-polyprenyl-1,4-benzoquinol <=> S-Adenosyl-L-homocysteine + 5-Methoxy-2-methyl-3-(all-trans-polyprenyl)benzene-1,4-diol (R09737, EC 2.1.1.201). Catalysed by demethylmenaquinone methyltransferase / 2-methoxy-6-polyprenyl-1,4-benzoquinol methylase: Tchl_0129.
8) 5-Methoxy-2-methyl-3-(all-trans-polyprenyl)benzene-1,4-diol <=> 3-Demethylubiquinol. 5-Methoxy-2-methyl-3-(all-trans-polyprenyl)benzene-1,4-diol + Reduced acceptor + Oxygen <=> 3-Demethylubiquinol + Acceptor + H2O (R12067, EC 1.14.99.60). Catalysed by 3-demethoxyubiquinol 3-hydroxylase: Tchl_3265.
9) 3-Demethylubiquinol <=> Ubiquinol. S-Adenosyl-L-methionine + 3-Demethylubiquinol <=> S-Adenosyl-L-homocysteine + Ubiquinol (R12657, EC 2.1.1.64). Catalysed by 2-polyprenyl-6-hydroxyphenyl methylase / 3-demethylubiquinone-9 3-methyltransferase: Tchl_2965.

Methionine biosynthesis, aspartate => homoserine => methionine (module M00017, partly present):
1) L-Aspartate <=> 4-Phospho-L-aspartate. Reaction R00480 (Tchl_1052), as in step 1 of module M00016.
2) 4-Phospho-L-aspartate <=> L-Aspartate 4-semialdehyde. Reaction R02291 (Tchl_3361), as in step 2 of module M00016.
3) L-Aspartate 4-semialdehyde <=> L-Homoserine. Reaction R01773 (Tchl_2628), as in step 3 of module M00018. Alternatively: Reaction R01775 (Tchl_2628), as in step 3 of module M00018.
4) L-Homoserine <=> O-Succinyl-L-homoserine. Succinyl-CoA + L-Homoserine <=> CoA + O-Succinyl-L-homoserine (R01777, EC 2.3.1.46). Catalysed by homoserine O-acetyltransferase/O-succinyltransferase: Tchl_1138.
5) O-Succinyl-L-homoserine <=> L-Cystathionine. Reaction R03260. No gene is listed for this step.
6) From the product of step 3: L-Homoserine <=> O-Phospho-L-homoserine. Reaction R01771 (Tchl_1364, Tchl_1275), as in step 4 of module M00018.
7) O-Phospho-L-homoserine <=> L-Cystathionine. Reaction R13363. No gene is listed for this step.
8) L-Cystathionine <=> L-Homocysteine. L-Cystathionine + H2O <=> L-Homocysteine + Ammonia + Pyruvate (R01286, EC 4.4.1.13). Catalysed by cysteine-S-conjugate beta-lyase: Tchl_0503.
9) L-Homocysteine <=> L-Methionine. 5-Methyltetrahydrofolate + L-Homocysteine <=> Tetrahydrofolate + L-Methionine (R00946, EC 2.1.1.13). Catalysed by 5-methyltetrahydrofolate--homocysteine methyltransferase: Tchl_1383, Tchl_2708.

Cobalamin biosynthesis, aerobic, uroporphyrinogen III => precorrin 2 => cobyrinate a,c-diamide (module M00925, partly present):
1) Uroporphyrinogen III <=> Precorrin 2. Reaction R03194 (Tchl_2590), as in step 1 of module M00924.
2) Precorrin 2 <=> Precorrin 3A. S-Adenosyl-L-methionine + Precorrin 2 <=> S-Adenosyl-L-homocysteine + Precorrin 3A + H+ (R03948, EC 2.1.1.130). Catalysed by precorrin-2/cobalt-factor-2 C20-methyltransferase: Tchl_1250.
3) Precorrin 3A <=> Precorrin 3B. Reaction R05217. No gene is listed for this step.
4) Precorrin 3B <=> Precorrin 4. S-Adenosyl-L-methionine + Precorrin 3B <=> S-Adenosyl-L-homocysteine + Precorrin 4 (R05180, EC 2.1.1.131). Catalysed by precorrin-3B C17-methyltransferase / cobalt-factor III methyltransferase: Tchl_1248.
5) Precorrin 4 <=> Precorrin 5. S-Adenosyl-L-methionine + Precorrin 4 <=> S-Adenosyl-L-homocysteine + Precorrin 5 (R05181, EC 2.1.1.133). Catalysed by precorrin-4/cobalt-precorrin-4 C11-methyltransferase: Tchl_1255.
6) Precorrin 5 <=> Precorrin 6X. Reaction R05219. No gene is listed for this step.
7) Precorrin 6X <=> Precorrin 6Y. Reaction R05150. No gene is listed for this step.
8) Precorrin 6Y <=> Precorrin 8X. 2 S-Adenosyl-L-methionine + Precorrin 6Y <=> 2 S-Adenosyl-L-homocysteine + Precorrin 8X + CO2 (R05149, EC 2.1.1.132). Catalysed by precorrin-6B C5,15-methyltransferase / cobalt-precorrin-6B C5,C15-methyltransferase: Tchl_1251.
9) Precorrin 8X <=> Hydrogenobyrinate (R05177, EC 5.4.99.61). Catalysed by precorrin-8X/cobalt-precorrin-8 methylmutase: Tchl_1253.
10) Hydrogenobyrinate <=> Hydrogenobyrinate a,c diamide. Hydrogenobyrinate + 2 L-Glutamine + 2 ATP + 2 H2O <=> Hydrogenobyrinate a,c diamide + 2 Orthophosphate + 2 L-Glutamate + 2 ADP (R05224, EC 6.3.5.9). Catalysed by cobyrinic acid a,c-diamide synthase: Tchl_1247.
11) Hydrogenobyrinate a,c diamide <=> Cob(II)yrinate a,c diamide. Hydrogenobyrinate a,c diamide + Cobalt ion + ATP + H2O <=> Cob(II)yrinate a,c diamide + Orthophosphate + ADP + H+ (R05227, EC 6.6.1.2). Catalysed by cobaltochelatase CobS: Tchl_2361; cobaltochelatase CobT: Tchl_2362.

Phenylacetate degradation, phenylaxetate => acetyl-CoA/succinyl-CoA (module M00878, partly present):
1) Phenylacetic acid <=> Phenylacetyl-CoA. ATP + Phenylacetic acid + CoA <=> AMP + Diphosphate + Phenylacetyl-CoA (R02539, EC 6.2.1.30). Catalysed by phenylacetate-CoA ligase: Tchl_2100, Tchl_2131.
2) Phenylacetyl-CoA <=> 2-(1,2-Epoxy-1,2-dihydrophenyl)acetyl-CoA. Phenylacetyl-CoA + Oxygen + NADPH + H+ <=> 2-(1,2-Epoxy-1,2-dihydrophenyl)acetyl-CoA + H2O + NADP+ (R09838, EC 1.14.13.149). Catalysed by ring-1,2-phenylacetyl-CoA epoxidase subunit PaaA: Tchl_2101; ring-1,2-phenylacetyl-CoA epoxidase subunit PaaB: Tchl_2102; ring-1,2-phenylacetyl-CoA epoxidase subunit PaaC: Tchl_2103; ring-1,2-phenylacetyl-CoA epoxidase subunit PaaD: Tchl_2104; ring-1,2-phenylacetyl-CoA epoxidase subunit PaaE: Tchl_2105.
3) 2-(1,2-Epoxy-1,2-dihydrophenyl)acetyl-CoA <=> 2-Oxepin-2(3H)-ylideneacetyl-CoA (R09837, EC 5.3.3.18). Catalysed by 2-(1,2-epoxy-1,2-dihydrophenyl)acetyl-CoA isomerase: Tchl_0718, Tchl_2098.
4) 2-Oxepin-2(3H)-ylideneacetyl-CoA <=> 3-Oxo-5,6-dehydrosuberyl-CoA semialdehyde. Reaction R09836. No gene is listed for this step.
5) 3-Oxo-5,6-dehydrosuberyl-CoA semialdehyde <=> 3-Oxo-5,6-dehydrosuberyl-CoA. Reaction R09820. No gene is listed for this step.
6) 3-Oxo-5,6-dehydrosuberyl-CoA <=> 5-Carboxy-2-pentenoyl-CoA. 3-Oxo-5,6-dehydrosuberyl-CoA + CoA <=> 5-Carboxy-2-pentenoyl-CoA + Acetyl-CoA (R09839, EC 2.3.1.223). Catalysed by 2-(1,2-epoxy-1,2-dihydrophenyl)acetyl-CoA isomerase: Tchl_0718, Tchl_2098.
7) 5-Carboxy-2-pentenoyl-CoA <=> (3S)-3-Hydroxyadipyl-CoA. 5-Carboxy-2-pentenoyl-CoA + H2O <=> (3S)-3-Hydroxyadipyl-CoA (R06942, EC 4.2.1.17). Catalysed by enoyl-CoA hydratase: Tchl_0609, Tchl_2973.
8) (3S)-3-Hydroxyadipyl-CoA <=> 3-Oxoadipyl-CoA. (3S)-3-Hydroxyadipyl-CoA + NAD+ <=> 3-Oxoadipyl-CoA + NADH + H+ (R06941, EC 1.1.1.157). Catalysed by 3-hydroxybutyryl-CoA dehydrogenase: Tchl_3376, Tchl_3399, Tchl_3419.
9) 3-Oxoadipyl-CoA <=> Succinyl-CoA. Succinyl-CoA + Acetyl-CoA <=> CoA + 3-Oxoadipyl-CoA (R00829, EC 2.3.1.16). Catalysed by acetyl-CoA acyltransferase: Tchl_0711, Tchl_1911.

Ubiquinone biosynthesis, O2-independent, prokaryotes, chorismate (+ polyprenyl-PP) => ubiquinol (module M00989, partly present):
1) Chorismate <=> 4-Hydroxybenzoate. Reaction R01302. No gene is listed for this step.
2) 4-Hydroxybenzoate + all-trans-Polyprenyl diphosphate <=> 4-Hydroxy-3-polyprenylbenzoate. Reaction R05000 (Tchl_0721), as in step 2 of module M00117.
3) 4-Hydroxy-3-polyprenylbenzoate <=> 2-Polyprenylphenol. Reaction R04985 (Tchl_0725, Tchl_1913, Tchl_3081, Tchl_3089), as in step 3 of module M00117.
4) 2-Polyprenylphenol <=> 2-Polyprenyl-6-hydroxyphenol. 2-Polyprenylphenol + Prephenate + Acceptor <=> 2-Polyprenyl-6-hydroxyphenol + Phenylpyruvate + CO2 + Reduced acceptor (R13439, EC 1.97.1.15). Catalysed by 2-(all-trans-polyprenyl)phenol 6-hydroxylase (prephenate) UbiU: Tchl_1540; 2-(all-trans-polyprenyl)phenol 6-hydroxylase (prephenate) UbiV: Tchl_1539.
5) 2-Polyprenyl-6-hydroxyphenol <=> 2-Polyprenyl-6-methoxyphenol. Reaction R08769 (Tchl_2965), as in step 5 of module M00117.
6) 2-Polyprenyl-6-methoxyphenol <=> 2-Methoxy-6-all-trans-polyprenyl-1,4-benzoquinol. 2-Polyprenyl-6-methoxyphenol + Prephenate + Acceptor <=> 2-Methoxy-6-all-trans-polyprenyl-1,4-benzoquinol + Phenylpyruvate + CO2 + Reduced acceptor (R13440, EC 1.97.1.15). Catalysed by 2-(all-trans-polyprenyl)phenol 6-hydroxylase (prephenate) UbiU: Tchl_1540; 2-(all-trans-polyprenyl)phenol 6-hydroxylase (prephenate) UbiV: Tchl_1539.
7) 2-Methoxy-6-all-trans-polyprenyl-1,4-benzoquinol <=> 5-Methoxy-2-methyl-3-(all-trans-polyprenyl)benzene-1,4-diol. Reaction R09737 (Tchl_0129), as in step 7 of module M00117.
